Rhodobacter_CACIA_14H1_SEED_model (rtsantos3/RiceMM): Carotenoid biosynthesis
Organism: an organism or community that the file does not name
3 reactions and 1 gene.
The model file names no subsystems; reactions are grouped by the subsystem or pathway that their identifiers have in BiGG, VMH, KEGG or MetaCyc, so a group may be only a fragment of its pathway.

1. Geranylgeranyl-diphosphate:geranylgeranyl-diphosphate (rxn01489_c0), EC 2.5.1.32, 2.5.1.99
   2 Geranylgeranyl diphosphate -> PPi + Prephytoene diphosphate  (cytosol_0)
   Genes: kb|g.220339.CDS.1889

2. prephytoene diphosphate:geranylgeranyl-diphosphate (rxn05031_c0), EC 2.5.1.32
   Prephytoene diphosphate -> Phytoene + PPi  (cytosol_0)
   Genes: kb|g.220339.CDS.1889

3. prephytoene diphosphate:geranylgeranyl-diphosphate (rxn02945_c0), EC 2.5.1.32
   Prephytoene diphosphate -> 15-cis-Phytoene + PPi  (cytosol_0)
   Genes: kb|g.220339.CDS.1889